One subsystem of phaeogem Ectocarpus sp2 MALE, a genome-scale metabolic model of Ectocarpus: 3 reactions and 6 genes.

reaction | equation | compartment | EC | gene rule | PMID
2-ketoglutarate dehydrogenase | 2-oxoglutarate + a [2-oxoglutarate dehydrogenase E2 protein] N6-lipoyl-L-lysine + H+ -> a [2-oxoglutarate dehydrogenase E2 protein] N6-S-succinyldihydrolipoyl-L-lysine + CO2 | cytosol | - | (Ecto_sp2_M_contig6231_13064_1) or (Ecto_sp2_M_contig373_9462_1) | -
dihydrolipoamide S-succinyltransferase | CoA + a [2-oxoglutarate dehydrogenase E2 protein] N6-S-succinyldihydrolipoyl-L-lysine -> succinyl-CoA + a [2-oxoglutarate dehydrogenase E2 protein] N6-dihydrolipoyl-L-lysine | cytosol | - | (Ecto_sp2_M_contig6501_13414_1) or (Ecto_sp2_M_contig5214_11700_1) | -
RXN-7716 | a [2-oxoglutarate dehydrogenase E2 protein] N6-dihydrolipoyl-L-lysine + NAD+ -> a [2-oxoglutarate dehydrogenase E2 protein] N6-lipoyl-L-lysine + NADH + H+ | cytosol | - | (Ecto_sp2_M_contig2474_6881_1) or (Ecto_sp2_M_contig7846_14849_1) | -

Genes: Ecto_sp2_M_contig6231_13064_1, Ecto_sp2_M_contig373_9462_1, Ecto_sp2_M_contig2474_6881_1, Ecto_sp2_M_contig7846_14849_1, Ecto_sp2_M_contig6501_13414_1, Ecto_sp2_M_contig5214_11700_1

Subsystem: 2-oxoglutarate decarboxylation to succinyl-CoA